Glycolysis/gluconeogenesis in Intestinibacter nov ERR2221096
Subsystem of AGORA2 Intestinibacter nov ERR2221096, a genome-scale metabolic model of Intestinibacter nov ERR2221096, version 2.01. It holds 30 reactions and 33 genes.
Reactions are grouped by the subsystem they have in other AGORA2 strains.

1. 6-phospho-beta-glucosidase, EC 3.2.1.86
   H2O + Salicin 6-phosphate -> 2-(Hydroxymethyl)phenol + D-Glucose 6-phosphate  (cytoplasm)
   Genes: ERR2221096.contigs.RAST.CDS.1767

2. alpha-D-Glucose 6-phosphate ketol-isomerase, EC 5.3.1.9
   D-Glucose 6-phosphate <-> beta-D-glucose 6-phosphate  (cytoplasm)
   Genes: ERR2221096.contigs.RAST.CDS.2685

3. beta-D-Glucose 6-phosphate ketol-isomerase, EC 5.3.1.9
   beta-D-glucose 6-phosphate <-> D-Fructose 6-phosphate  (cytoplasm)
   Genes: ERR2221096.contigs.RAST.CDS.2685

4. Phosphofructokinase, EC 2.7.1.11
   ATP + D-Fructose 6-phosphate -> ADP + D-Fructose 1,6-bisphosphate + H+  (cytoplasm)
   Genes: ERR2221096.contigs.RAST.CDS.2649

5. Fructose-Bisphosphate Aldolase, EC 4.1.2.13
   D-Fructose 1,6-bisphosphate <-> Dihydroxyacetone phosphate + Glyceraldehyde 3-phosphate  (cytoplasm)
   Genes: ERR2221096.contigs.RAST.CDS.269

6. Triose-Phosphate Isomerase, EC 5.3.1.1
   Dihydroxyacetone phosphate <-> Glyceraldehyde 3-phosphate  (cytoplasm)
   Genes: ERR2221096.contigs.RAST.CDS.2756

7. Glyceraldehyde-3-Phosphate Dehydrogenase, EC 1.2.1.12, 1.2.1.59
   Glyceraldehyde 3-phosphate + NAD+ + phosphate <-> 3-Phospho-D-glyceroyl phosphate + H+ + NADH  (cytoplasm)
   Genes: ERR2221096.contigs.RAST.CDS.551 or ERR2221096.contigs.RAST.CDS.2754

8. Phosphoglycerate Kinase, EC 2.7.2.3
   3-Phospho-D-glycerate + ATP <-> 3-Phospho-D-glyceroyl phosphate + ADP  (cytoplasm)
   Genes: ERR2221096.contigs.RAST.CDS.2755

9. Fructose-Bisphosphatase, EC 3.1.3.11
   D-Fructose 1,6-bisphosphate + H2O -> D-Fructose 6-phosphate + phosphate  (cytoplasm)
   Genes: ERR2221096.contigs.RAST.CDS.2053 or ERR2221096.contigs.RAST.CDS.1432

10. Glucose-6-Phosphate Isomerase, EC 5.3.1.9
   D-Glucose 6-phosphate <-> D-Fructose 6-phosphate  (cytoplasm)
   Genes: ERR2221096.contigs.RAST.CDS.2685

11. phosphoglucomutase, EC 5.4.2.2
   beta D-Glucose 1-phosphate <-> beta-D-glucose 6-phosphate  (cytoplasm)
   Genes: ERR2221096.contigs.RAST.CDS.2840

12. Salicin 6 phosphate glucohydrolase, EC 3.2.1.86
   H2O + Salicin 6-phosphate -> 2-(Hydroxymethyl)phenol + beta-D-glucose 6-phosphate  (cytoplasm)
   Genes: ERR2221096.contigs.RAST.CDS.1767

13. Arbutin 6-phosphate glucohydrolase, EC 3.2.1.86
   Arbutin 6-phosphate + H2O -> D-Glucose 6-phosphate + Hydroquinone  (cytoplasm)
   Genes: ERR2221096.contigs.RAST.CDS.1767

14. Arbutin 6-phosphate glucohydrolase, EC 3.2.1.86
   Arbutin 6-phosphate + H2O -> beta-D-glucose 6-phosphate + Hydroquinone  (cytoplasm)
   Genes: ERR2221096.contigs.RAST.CDS.1767

15. alcohol dehydrogenase (ethanol), EC 1.1.1.1, 1.1.1.71
   Ethanol + NAD+ <-> Acetaldehyde + H+ + NADH  (cytoplasm)
   Genes: ERR2221096.contigs.RAST.CDS.45 or ERR2221096.contigs.RAST.CDS.910

16. Aldehyde Dehydrogenase (Acetaldehyde, NAD), EC 1.2.1.3, 1.2.1.5
   Acetaldehyde + H2O + NAD+ -> Acetate + 2 H+ + NADH  (cytoplasm)
   Genes: ERR2221096.contigs.RAST.CDS.361

17. 6-phospho-beta-glucosidase, EC 3.2.1.86
   6-Phospho-beta-D-glucosyl-(1,4)-D-glucose + H2O -> D-Glucose 6-phosphate + D-glucose  (cytoplasm)
   Genes: ERR2221096.contigs.RAST.CDS.1767

18. aldose 1-epimerase (glucose), reversible, EC 5.1.3.3
   beta D-glucose <-> D-glucose  (cytoplasm)
   Genes: ERR2221096.contigs.RAST.CDS.2447

19. Hexokinase (D-Glucose:ATP), EC 2.7.1.1, 2.7.1.2
   ATP + D-glucose -> ADP + D-Glucose 6-phosphate + H+  (cytoplasm)
   Genes: ERR2221096.contigs.RAST.CDS.767

20. Enolase, EC 4.2.1.11
   D-Glycerate 2-phosphate <-> H2O + Phosphoenolpyruvate  (cytoplasm)
   Genes: ERR2221096.contigs.RAST.CDS.2759 or ERR2221096.contigs.RAST.CDS.2758 or ERR2221096.contigs.RAST.CDS.555 or ERR2221096.contigs.RAST.CDS.553

21. Pyruvate Kinase, EC 2.7.1.40
   ADP + H+ + Phosphoenolpyruvate -> ATP + Pyruvate  (cytoplasm)
   Genes: ERR2221096.contigs.RAST.CDS.2650 or ERR2221096.contigs.RAST.CDS.554

22. L-Lactate Dehydrogenase, EC 1.1.1.27
   L-lactate + NAD+ <-> H+ + NADH + Pyruvate  (cytoplasm)
   Genes: ERR2221096.contigs.RAST.CDS.1495

23. Pyruvate,phosphate dikinase., EC 2.7.9.1
   ATP + phosphate + Pyruvate -> AMP + H+ + Phosphoenolpyruvate + Diphosphate  (cytoplasm)
   Genes: ERR2221096.contigs.RAST.CDS.3128 or ERR2221096.contigs.RAST.CDS.3127 or ERR2221096.contigs.RAST.CDS.3129

24. fructose-1-phosphate kinase, EC 2.7.1.56
   ATP + D-Fructose 1-phosphate -> ADP + D-Fructose 1,6-bisphosphate + H+  (cytoplasm)
   Genes: ERR2221096.contigs.RAST.CDS.782 and ERR2221096.contigs.RAST.CDS.235

25. glucose-1-phosphate adenylyltransferase, EC 2.7.7.27
   ATP + D-Glucose 1-phosphate + H+ -> ADP alpha-D-glucoside(2-) + Diphosphate  (cytoplasm)
   Genes: ERR2221096.contigs.RAST.CDS.2831 and ERR2221096.contigs.RAST.CDS.2832

26. ATPD-glucose 6-phosphotransferase, EC 2.7.1.1
   ATP + beta D-glucose -> ADP + beta-D-glucose 6-phosphate + H+  (cytoplasm)
   Genes: ERR2221096.contigs.RAST.CDS.767

27. pyruvate dehydrogenase (dihydrolipoamide dehydrogenase), EC 1.8.1.4
   dihydrolipoamide + NAD+ -> H+ + lipoamide + NADH  (cytoplasm)
   Genes: ERR2221096.contigs.RAST.CDS.2598

28. Phosphofructokinase, EC 2.7.1.11
   ATP + D-Tagatose 6-phosphate -> ADP + H+ + D-Tagatose 1,6-biphosphate  (cytoplasm)
   Genes: (ERR2221096.contigs.RAST.CDS.235 and ERR2221096.contigs.RAST.CDS.782) or ERR2221096.contigs.RAST.CDS.2649

29. Phosphoglycerate Mutase, EC 5.4.2.1, 5.4.2.11, 5.4.2.12
   D-Glycerate 2-phosphate <-> 3-Phospho-D-glycerate  (cytoplasm)
   Genes: ERR2221096.contigs.RAST.CDS.1071 or ERR2221096.contigs.RAST.CDS.2757

30. D-Glyceraldehyde:NAD+ Oxidoreductase Ec:1.2.1.3
   D-Glyceraldehyde + H2O + NAD+ <-> D-glycerate + 2 H+ + NADH  (cytoplasm)
   Genes: ERR2221096.contigs.RAST.CDS.361

Genes: ERR2221096.contigs.RAST.CDS.1767, ERR2221096.contigs.RAST.CDS.45, ERR2221096.contigs.RAST.CDS.910, ERR2221096.contigs.RAST.CDS.361, ERR2221096.contigs.RAST.CDS.2759, ERR2221096.contigs.RAST.CDS.2758, ERR2221096.contigs.RAST.CDS.555, ERR2221096.contigs.RAST.CDS.553, ERR2221096.contigs.RAST.CDS.269, ERR2221096.contigs.RAST.CDS.2053, ERR2221096.contigs.RAST.CDS.1432, ERR2221096.contigs.RAST.CDS.782, ERR2221096.contigs.RAST.CDS.235, ERR2221096.contigs.RAST.CDS.2685, ERR2221096.contigs.RAST.CDS.2447, ERR2221096.contigs.RAST.CDS.551, ERR2221096.contigs.RAST.CDS.2754, ERR2221096.contigs.RAST.CDS.2831, ERR2221096.contigs.RAST.CDS.2832, ERR2221096.contigs.RAST.CDS.767, ERR2221096.contigs.RAST.CDS.1495, ERR2221096.contigs.RAST.CDS.2598, ERR2221096.contigs.RAST.CDS.2649, ERR2221096.contigs.RAST.CDS.2755, ERR2221096.contigs.RAST.CDS.1071, ERR2221096.contigs.RAST.CDS.2757, ERR2221096.contigs.RAST.CDS.2840, ERR2221096.contigs.RAST.CDS.3128, ERR2221096.contigs.RAST.CDS.3127, ERR2221096.contigs.RAST.CDS.3129, ERR2221096.contigs.RAST.CDS.2650, ERR2221096.contigs.RAST.CDS.554, ERR2221096.contigs.RAST.CDS.2756